A KEGG organism pathway
Organism: Streptococcus pneumoniae SPN994039 (serotype 3) (Prokaryotes > Bacteria > Bacilli > Streptococcus)
Projected from a reference pathway through KEGG orthologs, so not all of it need apply to this organism.

Reaction sequence 1 (genes listed for only part of it):
Step 1: L-Aspartate => 4-Phospho-L-aspartate. ATP + L-Aspartate <=> ADP + 4-Phospho-L-aspartate (R00480, EC 2.7.2.4). Catalysed by aspartate kinase: SPN994039_03950.
Step 2: 4-Phospho-L-aspartate => L-Aspartate 4-semialdehyde. L-Aspartate 4-semialdehyde + Orthophosphate + NADP+ <=> 4-Phospho-L-aspartate + NADPH + H+ (R02291, EC 1.2.1.11). Catalysed by aspartate-semialdehyde dehydrogenase: asd (SPN994039_09030).
Step 3: L-Aspartate 4-semialdehyde <=> L-Homoserine. L-Homoserine + NAD+ <=> L-Aspartate 4-semialdehyde + NADH + H+ (R01773, EC 1.1.1.3). Catalysed by homoserine dehydrogenase: hom (SPN994039_11820). Alternatively: L-Homoserine + NADP+ <=> L-Aspartate 4-semialdehyde + NADPH + H+ (R01775, EC 1.1.1.3). Catalysed by homoserine dehydrogenase: hom.
Step 4: L-Homoserine <=> O-Succinyl-L-homoserine. Succinyl-CoA + L-Homoserine <=> CoA + O-Succinyl-L-homoserine (R01777, EC 2.3.1.46). Catalysed by homoserine O-succinyltransferase/O-acetyltransferase: metA (SPN994039_13740).
Step 5: O-Succinyl-L-homoserine => L-Cystathionine. O-Succinyl-L-homoserine + L-Cysteine <=> L-Cystathionine + Succinate (R03260, EC 2.5.1.48). Catalysed by cystathionine gamma-synthase: SPN994039_13260.
Step 6: From the product of step 3: L-Homoserine => O-Phospho-L-homoserine. ATP + L-Homoserine <=> ADP + O-Phospho-L-homoserine (R01771, EC 2.7.1.39). Catalysed by homoserine kinase: thrB (SPN994039_11810).
Step 7: O-Phospho-L-homoserine => L-Cystathionine. Reaction R13363. No gene is listed for this step.
Step 8: L-Cystathionine => L-Homocysteine. L-Cystathionine + H2O <=> L-Homocysteine + Ammonia + Pyruvate (R01286, EC 4.4.1.13). Catalysed by cysteine-S-conjugate beta-lyase: SPN994039_13250.
Step 9: L-Homocysteine => L-Methionine. 5-Methyltetrahydropteroyltri-L-glutamate + L-Homocysteine <=> Tetrahydropteroyltri-L-glutamate + L-Methionine (R04405, EC 2.1.1.14). Catalysed by 5-methyltetrahydropteroyltriglutamate--homocysteine methyltransferase: metE (SPN994039_05290).

Reaction sequence 2:
Step 1: L-Serine <=> O-Acetyl-L-serine. L-Serine + Acetyl-CoA <=> O-Acetyl-L-serine + CoA (R00586, EC 2.3.1.30). Catalysed by serine O-acetyltransferase: cysE (SPN994039_05320).
Step 2: O-Acetyl-L-serine + Hydrogen sulfide => L-Cysteine. O-Acetyl-L-serine + Hydrogen sulfide <=> L-Cysteine + Acetate (R00897, EC 2.5.1.47). Catalysed by cysteine synthase: cysM (SPN994039_19450).

Reaction sequence 3 (genes listed for only part of it):
Step 1: L-Methionine => S-Adenosyl-L-methionine. Orthophosphate + Diphosphate + S-Adenosyl-L-methionine <=> ATP + L-Methionine + H2O (R00177, EC 2.5.1.6). Catalysed by S-adenosylmethionine synthetase: metK (SPN994039_06810).
Step 2: S-Adenosyl-L-methionine => S-Adenosyl-L-homocysteine. Reaction R10404. No gene is listed for this step.
Step 3: S-Adenosyl-L-homocysteine => S-Ribosyl-L-homocysteine. S-Adenosyl-L-homocysteine + H2O <=> S-Ribosyl-L-homocysteine + Adenine (R00194, EC 3.2.2.9). Catalysed by adenosylhomocysteine nucleosidase: mtnN (SPN994039_08820).
Step 4: S-Ribosyl-L-homocysteine => L-Homocysteine. S-Ribosyl-L-homocysteine <=> (S)-4,5-Dihydroxypentane-2,3-dione + L-Homocysteine (R01291, EC 4.4.1.21). Catalysed by S-ribosylhomocysteine lyase: luxS (SPN994039_03440).
Step 5: L-Homocysteine => L-Cystathionine. Reaction R10305. No gene is listed for this step.
Step 6: L-Cystathionine <=> L-Cysteine. Reaction R01001. No gene is listed for this step.

Further reactions:
S-Adenosylmethioninamine => 5'-Methylthioadenosine. S-Adenosylmethioninamine + Putrescine <=> 5'-Methylthioadenosine + Spermidine (R01920, EC 2.5.1.16). Catalysed by spermidine synthase: speE (SPN994039_08130).
5'-Methylthioadenosine => 5-Methylthio-D-ribose. 5'-Methylthioadenosine + H2O <=> Adenine + 5-Methylthio-D-ribose (R01401, EC 3.2.2.9). Catalysed by adenosylhomocysteine nucleosidase: mtnN.
5'-Methylthioadenosine => 5'-S-Methyl-5'-thioinosine. 5'-Methylthioadenosine + H2O <=> 5'-S-Methyl-5'-thioinosine + Ammonia (R09660, EC 3.5.4.31). Catalysed by 5-methylthioadenosine/S-adenosylhomocysteine deaminase: SPN994039_11770.
S-Inosyl-L-homocysteine => S-Adenosyl-L-homocysteine. S-Adenosyl-L-homocysteine + H2O <=> S-Inosyl-L-homocysteine + Ammonia (R00193, EC 3.5.4.28). Catalysed by 5-methylthioadenosine/S-adenosylhomocysteine deaminase: SPN994039_11770.
L-Homoserine => O-Acetyl-L-homoserine. Acetyl-CoA + L-Homoserine <=> CoA + O-Acetyl-L-homoserine (R01776, EC 2.3.1.31). Catalysed by homoserine O-succinyltransferase/O-acetyltransferase: metA.
O-Acetyl-L-homoserine => L-Homocysteine. O-Acetyl-L-homoserine + Thiosulfate + Thioredoxin + H+ <=> L-Homocysteine + Sulfite + Thioredoxin disulfide + Acetate (R02026). Catalysed by cystathionine gamma-synthase: SPN994039_13260.
O-Acetyl-L-homoserine => L-Cystathionine. O-Acetyl-L-homoserine + L-Cysteine <=> L-Cystathionine + Acetate (R03217, EC 2.5.1.48). Catalysed by cystathionine gamma-synthase: SPN994039_13260.
O-Succinyl-L-homoserine => 2-Oxobutanoate. O-Succinyl-L-homoserine + H2O <=> 2-Oxobutanoate + Succinate + Ammonia (R00999, EC 2.5.1.48). Catalysed by cystathionine gamma-synthase: SPN994039_13260.
2-Oxobutanoate <=> (S)-2-Aminobutanoate. (S)-2-Aminobutanoate + 2-Oxoglutarate <=> 2-Oxobutanoate + L-Glutamate (R10991, EC 2.6.1.42). Catalysed by branched-chain amino acid aminotransferase: SPN994039_07570, SPN994039_09460.
O-Succinyl-L-homoserine => L-Homocysteine. O-Succinyl-L-homoserine + Hydrogen sulfide <=> L-Homocysteine + Succinate (R01288, EC 2.5.1.48). Catalysed by cystathionine gamma-synthase: SPN994039_13260.
L-Cysteine <=> Pyruvate. L-Cysteine + H2O <=> Hydrogen sulfide + Pyruvate + Ammonia (R00782, EC 4.4.1.13). Catalysed by cysteine-S-conjugate beta-lyase: SPN994039_13250.
Mercaptopyruvate => 3-Mercaptolactate. 3-Mercaptolactate + NAD+ <=> Mercaptopyruvate + NADH + H+ (R03104, EC 1.1.1.27). Catalysed by L-lactate dehydrogenase: ldh (SPN994039_10810).
L-Cystine => Thiocysteine. L-Cystine + H2O <=> Pyruvate + Ammonia + Thiocysteine (R02408, EC 4.4.1.13). Catalysed by cysteine-S-conjugate beta-lyase: SPN994039_13250.
L-Serine => Dehydroalanine. L-Serine <=> Dehydroalanine + H2O (R00590, EC 4.3.1.17). Catalysed by L-serine dehydratase: sdhA (SPN994039_01370), sdhB (SPN994039_01380).
O-Phospho-L-serine => L-Cysteine. O-Phospho-L-serine + Hydrogen sulfide <=> L-Cysteine + Orthophosphate (R07274, EC 2.5.1.47). Catalysed by cysteine synthase: cysM.
L-Methionine S-oxide => L-Methionine. L-Methionine + Thioredoxin disulfide + H2O <=> L-Methionine S-oxide + Thioredoxin (R02025, EC 1.8.4.14). Catalysed by L-methionine (R)-S-oxide reductase: SPN994039_07650.

Name of this pathway: Cysteine and methionine metabolism - Streptococcus pneumoniae SPN994039 (serotype 3)
KEGG pathway spno00270
Class: Metabolism > Amino acid metabolism

Modules complete in this genome:
Cysteine biosynthesis, serine => cysteine (M00021)
Methionine biosynthesis, aspartate => homoserine => methionine (M00017)
